P. pastoris model iMT1026 v3 (edkerk/pcSecYeastSpecies): Oxidative Phosphorylation
Organism: Komagataella phaffii GS115
20 reactions and 127 genes.

reaction | equation | compartment | EC | gene rule | PMID
NADH dehydrogenase, mitochondrial | 5 H+ [mitochondria] + NADH [mitochondria] + Ubiquinone-6 [mitochondria] → NAD+ [mitochondria] + Ubiquinol-6 [mitochondria] + 4 H+ [mitochondrial intermembrane space] | several | 1.6.5.3 | PAS_chr2-1_0456 and PAS_chr3_0808 and PAS_chr4_0120 and PAS_chr2-2_0366 and PAS_chr2-2_0235 and PAS_chr3_0585 and PAS_chr3_0619 and PAS_chr2-2_0462 and PAS_chr2-1_0359 and PAS_chr1-4_0575 and PAS_chr1-4_0371 and PAS_chr4_0535 and PAS_chr4_0355 and PAS_chr3_1188 and PAS_chr4_0142 and PAS_chr1-4_0039 and PAS_chr1-3_0210 and PAS_chr2-2_0169 and PAS_chr2-2_0035 and PAS_chr1-1_0172 and PAS_chr4_0960 and PAS_chr1-3_0117 and PAS_chr1-1_0124 and PAS_chr1-4_0274 and PAS_chr4_0245 and PAS_chr3_0104 and PAS_chr3_0907 and PAS_chr3_0911 and PAS_chr4_0283 and PAS_chr3_1199 | -
ATP synthase, Golgi Apparatus | 3 H+ [cytosol] + ADP [Golgi Apparatus] + Phosphate [Golgi Apparatus] → ATP [Golgi Apparatus] + H2O [Golgi Apparatus] + 2 H+ [Golgi Apparatus] | several | 3.6.3.14 | PAS_chr3_0704 and PAS_chr4_0990 and PAS_chr1-1_0195 and PAS_chr3_1236 and PAS_chr2-1_0687 and PAS_c131_0021 and PAS_chr3_1040 and PAS_chr1-3_0066 and PAS_chr2-2_0227 and PAS_chr4_0255 and PAS_chr4_0674 and PAS_chr1-1_0309 and PAS_chr2-1_0246 | -
NADH dehydrogenase, cytosolic/mitochondrial | H+ [cytosol] + NADH [cytosol] + Ubiquinone-6 [mitochondria] → NAD+ [cytosol] + Ubiquinol-6 [mitochondria] | several | 1.6.99.3 | PAS_chr1-4_0299 | -
NADH dehydrogenase, mitochondrial | H+ + NADH + Ubiquinone-6 → NAD+ + Ubiquinol-6 | mitochondria | 1.6.99.3 | PAS_chr1-4_0299 or PAS_chr3_1119 | -
ATPase | H2O + ATP → H+ + Phosphate + ADP | cytosol | 3.6.1.15, 3.6.1.3, 3.6.1.5 | (PAS_chr3_0342) or (PAS_chr1-3_0195) or (PAS_chr1-1_0002) or (PAS_chr1-1_0054) or (PAS_chr1-1_0079) or (PAS_chr1-1_0114) or (PAS_chr1-1_0117) or (PAS_chr1-1_0299) or (PAS_chr1-1_0428) or (PAS_chr1-4_0233) or (PAS_chr1-4_0519) or (PAS_chr2-1_0011) or (PAS_chr2-1_0807) or (PAS_chr2-1_0057) or (PAS_chr2-1_0813) or (PAS_chr2-1_0710) or (PAS_chr2-1_0756) or (PAS_chr3_0342) or (PAS_chr3_0731) or (PAS_chr3_0881) or (PAS_chr3_0918) or (PAS_chr3_1006) or (PAS_chr3_1091) or (PAS_chr4_0736 and PAS_chr4_0731 and PAS_chr4_0226 and PAS_chr4_0300 and PAS_chr4_0387) or (PAS_chr4_0419 and PAS_chr4_0732) | -
ATPase | ATP + H2O → ADP + Phosphate + H+ | endoplasmic Reticulum | - | PAS_chr2-1_0140 or PAS_chr3_0230 or PAS_chr3_0368 or PAS_FragD_0026 | -
ATPase | ATP + H2O → ADP + Phosphate + H+ | Golgi Apparatus | - | PAS_chr1-4_0325 or PAS_chr4_0662 | -
ATPase | H2O + ATP → H+ + Phosphate + ADP | mitochondria | - | PAS_chr3_0365 or PAS_chr3_0402 | -
Alternative oxidase | 0.5 Oxygen + Ubiquinol-6 → H2O + Ubiquinone-6 | mitochondria | 1.10.3.11 | PAS_chr3_0408 | -
NAD(P)H-flavin oxidoreductase | H+ + NADPH + FMN → NADP + Reduced FMN | cytosol | 1.5.1.29 | PAS_chr3_0377 or PAS_chr1-4_0139 | -
ATP synthase, mitochondrial | Phosphate [mitochondria] + ADP [mitochondria] + 4 H+ [mitochondrial intermembrane space] → H2O [mitochondria] + 3 H+ [mitochondria] + ATP [mitochondria] | several | 3.6.3.14 | PAS_chr3_0576 and PAS_chr3_0460 and PAS_chr1-4_0465 and PAS_chr3_0819 and PAS_chr2-2_0165 and PAS_chr1-1_0315 and PAS_chr1-1_0191 and PAS_chr1-4_0445 and PAS_chr2-1_0751 and PAS_chr3_0059 and PAS_chr4_0892 and PAS_chr2-2_0119 and PAS_chr1-1_0484 and PAS_chr1-4_0445 and PAS_chr2-1_0612 | -
ATP synthase, vacuole | 3 H+ [cytosol] + Phosphate [vacuole] + ADP [vacuole] → H2O [vacuole] + 2 H+ [vacuole] + ATP [vacuole] | several | 3.6.3.14 | PAS_chr3_1093 and PAS_chr3_0704 and PAS_chr4_0990 and PAS_chr1-1_0195 and PAS_chr3_1236 and PAS_c131_0021 and PAS_chr2-1_0687 and PAS_chr3_1040 and PAS_chr2-2_0227 and PAS_chr4_0255 and PAS_chr1-1_0309 and PAS_chr4_0674 and PAS_chr2-1_0246 and PAS_chr1-3_0066 | -
inorganic diphosphatase | H2O + Diphosphate → H+ + 2 Phosphate | cytosol | 3.6.1.1 | PAS_chr1-3_0028 or PAS_chr1-3_0070 or PAS_chr2-1_0101 | -
inorganic diphosphatase | H2O + Diphosphate → H+ + 2 Phosphate | mitochondria | 3.6.1.1 | PAS_chr1-3_0070 | -
succinate dehydrogenase | Succinate + FAD ⇌ Fumarate + FADH2 | mitochondria | 1.3.99.1 | PAS_chr3_0225 | -
succinate dehydrogenase (ubiquinone-6), mitochondrial | Ubiquinone-6 + FADH2 → Ubiquinol-6 + FAD | mitochondria | 1.3.5.1 | PAS_chr3_1111 and PAS_chr2-2_0283 and PAS_chr4_0733 and PAS_chr1-4_0487 and PAS_chr3_0424 | -
NADPH dehydrogenase, cytosolic/mitochondrial | H+ [cytosol] + NADPH [cytosol] + Ubiquinone-6 [mitochondria] → NADP [cytosol] + Ubiquinol-6 [mitochondria] | several | 1.6.99.3 | PAS_chr1-4_0299 | -
ubiquinol-6 cytochrome c reductase | 2 H+ [mitochondria] + 2 Ferricytochrome c [mitochondria] + Ubiquinol-6 [mitochondria] → 2 Ferrocytochrome C [mitochondria] + Ubiquinone-6 [mitochondria] + 4 H+ [mitochondrial intermembrane space] | several | 1.10.2.2 | PAS_chr2-1_0850 and PAS_chr1-1_0322 and PAS_chr1-1_0322 and PAS_chr1-4_0313 and PAS_chr4_0018 | -
Cytochrome c peroxidase, mitochondrial | 2 H+ + H2O2 + 2 Ferrocytochrome C → 2 H2O + 2 Ferricytochrome c | mitochondria | 1.11.1.5 | PAS_chr2-2_0127 or PAS_chr2-1_0115 or PAS_chr4_0018 | -
cytochrome c oxidase, mitochondrial | 8 H+ [mitochondria] + 4 Ferrocytochrome C [mitochondria] + Oxygen [mitochondria] → 2 H2O [mitochondria] + 4 Ferricytochrome c [mitochondria] + 4 H+ [mitochondrial intermembrane space] | several | 1.9.3.1 | PAS_chr3_0824 and PAS_chr3_0615 and PAS_chr2-1_0363 and PAS_chr4_0422 and PAS_chr2-2_0266 and PAS_chr2-1_0115 and PAS_chr2-1_0226 and PAS_chr2-1_0344 and PAS_chr2-2_0092 and PAS_chr3_0428 and PAS_chr3_0745 and PAS_chr4_0449 and PAS_chr4_0744 and PAS_chr4_0018 | -